Phenylalanine, tyrosine and tryptophan biosynthesis - Campylobacter jejuni subsp. jejuni 00-2425
KEGG pathway cjei00400
Organism: Campylobacter jejuni subsp. jejuni 00-2425 (Prokaryotes > Bacteria > Campylobacterota > Campylobacter)
Projected from a reference pathway through KEGG orthologs, so not all of it need apply to this organism.
Class: Metabolism > Amino acid metabolism

## Shikimate pathway, phosphoenolpyruvate + erythrose-4P => chorismate (module M00022, complete in this genome)
Step 1: Phosphoenolpyruvate + D-Erythrose 4-phosphate => 2-Dehydro-3-deoxy-D-arabino-heptonate 7-phosphate. Phosphoenolpyruvate + D-Erythrose 4-phosphate + H2O <=> 2-Dehydro-3-deoxy-D-arabino-heptonate 7-phosphate + Orthophosphate (R01826, EC 2.5.1.54). Catalysed by 3-deoxy-7-phosphoheptulonate synthase: N135_00764.
Step 2: 2-Dehydro-3-deoxy-D-arabino-heptonate 7-phosphate => 3-Dehydroquinate. 2-Dehydro-3-deoxy-D-arabino-heptonate 7-phosphate <=> 3-Dehydroquinate + Orthophosphate (R03083, EC 4.2.3.4). Catalysed by 3-dehydroquinate synthase: N135_01043.
Step 3: 3-Dehydroquinate <=> 3-Dehydroshikimate. 3-Dehydroquinate <=> 3-Dehydroshikimate + H2O (R03084, EC 4.2.1.10). Catalysed by 3-dehydroquinate dehydratase II: N135_00069.
Step 4: 3-Dehydroshikimate <=> Shikimate. Shikimate + NADP+ <=> 3-Dehydroshikimate + NADPH + H+ (R02413, EC 1.1.1.25). Catalysed by shikimate dehydrogenase: N135_00449.
Step 5: Shikimate => Shikimate 3-phosphate. ATP + Shikimate <=> ADP + Shikimate 3-phosphate (R02412, EC 2.7.1.71). Catalysed by shikimate kinase: N135_00431.
Step 6: Shikimate 3-phosphate <=> 5-O-(1-Carboxyvinyl)-3-phosphoshikimate. Phosphoenolpyruvate + Shikimate 3-phosphate <=> Orthophosphate + 5-O-(1-Carboxyvinyl)-3-phosphoshikimate (R03460, EC 2.5.1.19). Catalysed by 3-phosphoshikimate 1-carboxyvinyltransferase: N135_00933.
Step 7: 5-O-(1-Carboxyvinyl)-3-phosphoshikimate => Chorismate. 5-O-(1-Carboxyvinyl)-3-phosphoshikimate <=> Chorismate + Orthophosphate (R01714, EC 4.2.3.5). Catalysed by chorismate synthase: N135_01720.

## Tryptophan biosynthesis, chorismate => tryptophan (module M00023, complete in this genome)
Step 1: Chorismate => Anthranilate. Chorismate + Ammonia <=> Anthranilate + Pyruvate + H2O (R00985, EC 4.1.3.27). Catalysed by anthranilate synthase component I: N135_00390; anthranilate synthase/phosphoribosyltransferase: N135_00391. Alternatively: Chorismate + L-Glutamine <=> Anthranilate + Pyruvate + L-Glutamate (R00986, EC 4.1.3.27). Catalysed by anthranilate synthase component I: N135_00390; anthranilate synthase/phosphoribosyltransferase: N135_00391.
Step 2: Anthranilate <=> N-(5-Phospho-D-ribosyl)anthranilate. N-(5-Phospho-D-ribosyl)anthranilate + Diphosphate <=> Anthranilate + 5-Phospho-alpha-D-ribose 1-diphosphate (R01073, EC 2.4.2.18). Catalysed by anthranilate synthase/phosphoribosyltransferase: N135_00391.
Step 3: N-(5-Phospho-D-ribosyl)anthranilate <=> 1-(2-Carboxyphenylamino)-1-deoxy-D-ribulose 5-phosphate (R03509, EC 5.3.1.24). Catalysed by phosphoribosylanthranilate isomerase: N135_00392.
Step 4: 1-(2-Carboxyphenylamino)-1-deoxy-D-ribulose 5-phosphate <=> Indoleglycerol phosphate. 1-(2-Carboxyphenylamino)-1-deoxy-D-ribulose 5-phosphate <=> Indoleglycerol phosphate + CO2 + H2O (R03508, EC 4.1.1.48). Catalysed by indole-3-glycerol phosphate synthase: N135_00549.
Step 5: Indoleglycerol phosphate <=> L-Tryptophan. L-Serine + Indoleglycerol phosphate <=> L-Tryptophan + D-Glyceraldehyde 3-phosphate + H2O (R02722, EC 4.2.1.20). Catalysed by tryptophan synthase alpha chain: N135_00394; tryptophan synthase beta chain: N135_00393.

## Tyrosine biosynthesis, chorismate => HPP => tyrosine (module M00025, partly present)
Step 1: Chorismate <=> Prephenate (R01715, EC 5.4.99.5). Catalysed by chorismate mutase / prephenate dehydratase: N135_00362.
Step 2: Prephenate <=> 3-(4-Hydroxyphenyl)pyruvate. Prephenate + NAD+ <=> 3-(4-Hydroxyphenyl)pyruvate + CO2 + NADH + H+ (R01728, EC 1.3.1.12). Catalysed by prephenate dehydrogenase: N135_00130.
Step 3: 3-(4-Hydroxyphenyl)pyruvate <=> L-Tyrosine. L-Tyrosine + 2-Oxoglutarate <=> 3-(4-Hydroxyphenyl)pyruvate + L-Glutamate (R00734, EC 2.6.1.1, 2.6.1.9). Catalysed by aspartate aminotransferase: N135_00807; histidinol-phosphate aminotransferase: N135_00363, N135_01529.

## Further reactions
Prephenate => Phenylpyruvate. Prephenate <=> Phenylpyruvate + H2O + CO2 (R01373, EC 4.2.1.51). Catalysed by chorismate mutase / prephenate dehydratase: N135_00362.
Phenylpyruvate <=> L-Phenylalanine. L-Phenylalanine + 2-Oxoglutarate <=> Phenylpyruvate + L-Glutamate (R00694, EC 2.6.1.1, 2.6.1.9). Catalysed by aspartate aminotransferase: N135_00807; histidinol-phosphate aminotransferase: N135_00363, N135_01529.
L-Arogenate => L-Phenylalanine. L-Arogenate <=> L-Phenylalanine + H2O + CO2 (R00691, EC 4.2.1.51). Catalysed by chorismate mutase / prephenate dehydratase: N135_00362.
Indoleglycerol phosphate <=> Indole. Indoleglycerol phosphate <=> Indole + D-Glyceraldehyde 3-phosphate (R02340, EC 4.2.1.20). Catalysed by tryptophan synthase alpha chain: N135_00394; tryptophan synthase beta chain: N135_00393.
Indole => L-Tryptophan. L-Serine + Indole <=> L-Tryptophan + H2O (R00674, EC 4.2.1.20). Catalysed by tryptophan synthase alpha chain: N135_00394; tryptophan synthase beta chain: N135_00393.

## Modules complete in this genome
Shikimate pathway, phosphoenolpyruvate + erythrose-4P => chorismate (M00022)
Tryptophan biosynthesis, chorismate => tryptophan (M00023)
